Glycerolipid metabolism - Moraxella catarrhalis BBH18
KEGG pathway mct00561
Organism: Moraxella catarrhalis BBH18 (Prokaryotes > Bacteria > other Gammaproteobacteria > Moraxella)
Projected from a reference pathway through KEGG orthologs, so not all of it need apply to this organism.
Class: Metabolism > Lipid metabolism

[Reactions]
* sn-Glycerol 3-phosphate => 1-Acyl-sn-glycerol 3-phosphate. sn-Glycerol 3-phosphate + Acyl-CoA <=> 1-Acyl-sn-glycerol 3-phosphate + CoA (R00851, EC 2.3.1.15). Catalysed by glycerol-3-phosphate O-acyltransferase: plsB (MCR_1810).
* 1,2-Diacyl-sn-glycerol => Triacylglycerol. Triacylglycerol + CoA <=> 1,2-Diacyl-sn-glycerol + Acyl-CoA (R02251, EC 2.3.1.20). Catalysed by wax synthase / diacylglycerol O-acyltransferase: MCR_1402.
